Mycoplasma_L_sp__MAG_03__testmultiplegenomes_RAST_fbamodel_SEED_model (TheMEMOLab/SalmonMicrobialGenomeAtlas_SMGA): Citrate cycle (TCA cycle)
Organism: an organism or community that the file does not name
5 reactions.
The model file names no subsystems; reactions are grouped by the subsystem or pathway that their identifiers have in BiGG, VMH, KEGG or MetaCyc, so a group may be only a fragment of its pathway.

- Phosphate + Succinyl-CoA + ADP → ATP + Succinate + CoA in the cytosol_0. Succinate:CoA ligase (ADP-forming) (EC 6.2.1.5), encoded by unknown gene.
- Fumarate + H2O → L-Malate in the cytosol_0. S malate hydro lyase fumarate forming (EC 4.2.1.2), encoded by unknown gene.
- L-Malate + NAD → H+ + NADH + Oxaloacetate in the cytosol_0. (S)-malate:NAD+ oxidoreductase (EC 1.1.1.299, 1.1.1.37), encoded by unknown gene.
- Acetyl-CoA + H2O + Oxaloacetate → CoA + H+ + Citrate in the cytosol_0. acetyl CoA oxaloacetate C acetyltransferase thioester hydrolysing (EC 2.3.3.1, 2.3.3.16, 2.3.3.3), encoded by unknown gene.
- NAD + Isocitrate → 2-Oxoglutarate + NADH + CO2 in the cytosol_0. Isocitrate:NAD+ oxidoreductase (decarboxylating) (EC 1.1.1.286, 1.1.1.41), encoded by unknown gene.